160422_test (tlawrence3/Tasmanian-Devil): Thiamine metabolism
Organism: Saccharomyces cerevisiae S288C
3 reactions and 1 gene.
The model file names no subsystems; reactions are grouped by the subsystem or pathway that their identifiers have in BiGG, VMH, KEGG or MetaCyc, so a group may be only a fragment of its pathway.

1. Thiamin phosphatase, EC 3.1.3.2
   H2O + Thiamin_monophosphate -> Phosphate + Thiamin  (cytosol)

2. Thiamine diphosphokinase, EC 2.7.6.2
   ATP + Thiamin -> AMP + H + Thiamine_diphosphate  (cytosol)
   Genes: THI80 [YOR143C]

3. Thiamine diphosphate kinase, EC 2.7.4.15, 2.7.6.2
   ATP + Thiamine_diphosphate -> ADP + Thiamin_triphosphate  (cytosol)
   Genes: THI80 [YOR143C]